Lactobacillus siliginis strain DSM 22696 (Tjmoutinho/Lactobacillus), a genome-scale metabolic model of Furfurilactobacillus siliginis: subsystems with one or two reactions
The model file names no subsystems; reactions are grouped by the subsystem or pathway that their identifiers have in BiGG, VMH, KEGG or MetaCyc, so a group may be only a fragment of its pathway.

Methane metabolism
1. ATP:D-fructose-6-phosphate 1-phosphotransferase, EC 2.7.1.11
   ATP + D-fructose-6-phosphate ⇌ ADP + H+ + D-fructose-1,6-bisphosphate  (cytosol)
   Genes: 348151_._3_._peg_._1010 or 348151_._3_._peg_._1886

Ethylbenzene degradation
1. 2-Hydroxy-6-oxo-octa-2,4-dienoate acylhydrolase, EC 3.7.1.-
   H2O + 2-Hydroxy-6-oxo-octa-2,4-dienoate ⇌ H+ + Propionate + Oxopent-4-enoate  (cytosol)
   Genes: 348151_._3_._peg_._1621

(aminomethyl)phosphonate degradation
1. diphosphate phosphohydrolase, EC 3.6.1.1
   H2O + PPi → 2 Phosphate + H+  (cytosol)
   Genes: 348151_._3_._peg_._896

beta-Alanine metabolism
1. N-Acetyl-beta-alanine amidohydrolase, EC 3.5.1.21
   H2O + N-Acetyl-beta-alanine ⇌ Acetate + beta-Alanine  (cytosol)
   Genes: 348151_._3_._peg_._622

Phosphonate and phosphinate metabolism
1. CTP:ethanolamine-phosphate cytidylyltransferase, EC 2.7.7.14
   CTP + Ciliatine ⇌ PPi + H+ + CMPciliatine  (cytosol)
   Genes: 348151_._3_._peg_._381

pyruvate fermentation to opines
1. N-(D-1-carboxyethyl)-beta-alanine:NAD+ oxidoreductase (beta-alanine-forming), EC 1.5.1.26
   H2O + NAD + beta-Alanopine ⇌ NADH + Pyruvate + H+ + beta-Alanine  (cytosol)
   Genes: 348151_._3_._peg_._913

Fatty Acid Degradation
1. Acetyl-CoA:acetyl-CoA C-acetyltransferase, EC 2.3.1.9
   2 Acetyl-CoA ⇌ CoA + Acetoacetyl-CoA  (cytosol)
   Genes: 348151_._3_._peg_._655 or 348151_._3_._peg_._655
2. primary_alcohol:NAD+ oxidoreductase, EC 1.1.1.1, 1.1.1.71
   NAD + 1-Alcohol ⇌ NADH + H+ + RCHO  (cytosol)
   Genes: 348151_._3_._peg_._1269 or 348151_._3_._peg_._1502 or 348151_._3_._peg_._680

Steroid biosynthesis
1. rxn07312, EC 2.1.1.41
   S-Adenosyl-L-methionine + Cycloartenol ⇌ S-Adenosyl-homocysteine + H+ + 24-Methylenecycloartanol  (cytosol)
   Genes: 348151_._3_._peg_._914
2. S-Adenosyl-L-methionine:zymosterol C-methyltransferase, EC 2.1.1.41
   S-Adenosyl-L-methionine + Zymosterol ⇌ S-Adenosyl-homocysteine + H+ + Fecosterol  (cytosol)
   Genes: 348151_._3_._peg_._914

Benzoate degradation
1. rxn11610, EC 3.7.1.-
   H2O + 4-Carboxy-2-hydroxymuconate semialdehyde ⇌ Formate + H+ + 4-Methylene-2-oxoglutarate  (cytosol)
   Genes: 348151_._3_._peg_._1621
2. rxn03873, EC 3.7.1.-, 3.7.1.21
   2 H2O + 6-Ketoxycyclohex-1-ene-1-carboxyl-CoA ⇌ H+ + 3-Hydroxypimelyl-CoA  (cytosol)
   Genes: 348151_._3_._peg_._1621

fructan biosynthesis
1. sucrose:sucrose 1'-beta-D-fructosyltransferase, EC 2.4.1.99
   2 Sucrose ⇌ D-Glucose + 1F-beta-D-Fructosylsucrose  (cytosol)
   Genes: 348151_._3_._peg_._1930

glycerol degradation I
1. glycerol transport in/out via diffusion reversible
   Glycerol [cytosol] ⇌ Glycerol [extracellular]
   Genes: 348151_._3_._peg_._1131 or 348151_._3_._peg_._1662 or 348151_._3_._peg_._1735

citrate lyase activation
1. ATP:3'-dephospho-CoA 5-triphosphoribosyltransferase, EC 2.4.2.52, 2.7.8.25
   ATP + Dephospho-CoA ⇌ Adenine + 2'-(5''-triphosphoribosyl)-3'-dephospho-CoA  (cytosol)
   Genes: 348151_._3_._peg_._1272

Clavulanic acid biosynthesis
1. rxn03762, EC 2.5.1.66
   L-Arginine + Glyceraldehyde3-phosphate ⇌ Phosphate + H+ + L-N2-(2-Carboxyethyl)arginine  (cytosol)
   Genes: 348151_._3_._peg_._1282 or 348151_._3_._peg_._1693

Synthesis and degradation of ketone bodies
1. acetyl-CoA:acetoacetyl-CoA C-acetyltransferase (thioester-hydrolysing, carboxymethyl-forming), EC 2.3.3.10, 4.1.3.5
   H2O + Acetyl-CoA + Acetoacetyl-CoA → CoA + H+ + HMG-CoA  (cytosol)
   Genes: 348151_._3_._peg_._2095

1,3-propanediol biosynthesis (engineered)
1. D-glucose transport in via proton symport
   D-Glucose [extracellular] + H+ [extracellular] ⇌ D-Glucose [cytosol] + H+ [cytosol]
   Genes: 348151_._3_._peg_._1607 or 348151_._3_._peg_._426

Arachidonic acid metabolism
1. Glutathione: 15-HPETE oxidoreductase, EC 1.11.1.9
   2 GSH + 15(S)-HPETE ⇌ H2O + Oxidized glutathione + 15(S)-HETE  (cytosol)
   Genes: 348151_._3_._peg_._470
2. Glutathione: 5-HPETE oxidoreductase, EC 1.11.1.9
   2 GSH + 5(S)-HPETE ⇌ H2O + Oxidized glutathione + 5-HETE  (cytosol)
   Genes: 348151_._3_._peg_._470

Ether lipid metabolism
1. rxn07261, EC 2.7.8.1
   CMP + 2 H+ + Plasmenylethanolamine ⇌ CDPethanolamine + 1-Alkenyl-2-acylglycerol  (cytosol)
   Genes: 348151_._3_._peg_._1544
2. CDPethanolamine:1-alkyl-2-acylglycerol ethanolaminephosphotransferase, EC 2.7.8.1
   CDPethanolamine + 1-Alkyl-2-acylglycerol ⇌ CMP + 2 H+ + 1-Alkyl-2-acylglycerophosphoethanolamine  (cytosol)
   Genes: 348151_._3_._peg_._1544

Lipoic acid metabolism
1. ATP:lipoate adenylyltransferase, EC 2.7.7.63
   ATP + Lipoate ⇌ PPi + Lipoyl-AMP  (cytosol)
   Genes: 348151_._3_._peg_._1472 or 348151_._3_._peg_._27

succinoglycan biosynthesis
1. UDP galactose:undecaprenyl-phosphate galactose phosphotransferase, EC 2.7.8.6
   UDP-galactose + Undecaprenylphosphate ⇌ UMP + alpha-D-Galactosyl-diphosphoundecaprenol  (cytosol)
   Genes: 348151_._3_._peg_._318

Aminobenzoate degradation
1. rxn07622, EC 3.7.1.-
   H2O + Dihydrophloroglucinol ⇌ H+ + 3-Hydroxy-5-oxohexanoate  (cytosol)
   Genes: 348151_._3_._peg_._1621

DDT degradation
1. rxn06905, EC 3.7.1.-
   H2O + 6-Oxo-2-hydroxy-7-(4'-chlorophenyl)-3,8,8-trichloroocta-2E,4E,7E- trienoate ⇌ H+ + 2-(4'-Chlorophenyl)-3,3-dichloropropenoate + 2-Hydroxy-3-chloropenta-2,4-dienoate  (cytosol)
   Genes: 348151_._3_._peg_._1621

Chloroalkane and chloroalkene degradation
1. trans-3-Chloro-2-propene-1-ol:NAD+ oxidoreductase, EC 1.1.1.1
   NAD + trans-3-Chloro-2-propene-1-ol ⇌ NADH + H+ + 3-Chloroallyl aldehyde  (cytosol)
   Genes: 348151_._3_._peg_._1269 or 348151_._3_._peg_._1502 or 348151_._3_._peg_._680
2. cis-3-Chloro-2-propene-1-ol:NAD+ oxidoreductase, EC 1.1.1.1
   NAD + cis-3-Chloro-2-propene-1-ol ⇌ NADH + H+ + cis-3-Chloroallyl aldehyde  (cytosol)
   Genes: 348151_._3_._peg_._1269 or 348151_._3_._peg_._1502 or 348151_._3_._peg_._680

Flavone and flavonol biosynthesis
1. S-Adenosyl-L-methionine:5,7,4'-trihydroxyflavone 4'-O-methyltransferase, EC 2.1.1.75
   S-Adenosyl-L-methionine + Apigenin ⇌ S-Adenosyl-homocysteine + H+ + Acacetin  (cytosol)
   Genes: 348151_._3_._peg_._4

Butanoate metabolism
1. (R)-Acetoin racemase, EC 5.1.2.4
   ACTN ⇌ (S)-Acetoin  (cytosol)
   Genes: 348151_._3_._peg_._788

Histidine metabolism
1. N-Formyl-L-aspartate amidohydrolase, EC 3.5.1.15, 3.5.1.8
   H2O + N-Formyl-L-aspartate ⇌ L-Aspartate + Formate  (cytosol)
   Genes: 348151_._3_._peg_._1866
2. 5-Formiminotetrahydrofolate:L-glutamate N-formiminotransferase, EC 2.1.2.5
   L-Glutamate + 5-Formiminotetrahydrofolate ⇌ Tetrahydrofolate + N-Formimino-L-glutamate  (cytosol)
   Genes: 348151_._3_._peg_._783

rubber biosynthesis
1. Farnesyl diphosphate:Isopentenyl diphosphate farnesyl cistransferase, EC 2.5.1.-
   Isopentenyldiphosphate + Farnesyldiphosphate → PPi + H+ + trans,trans,cis-Geranylgeranyl diphosphate  (cytosol)
   Genes: 348151_._3_._peg_._2076

Nitrogen metabolism
1. ammonia:ferricytochrome-c oxidoreductase, EC 1.7.2.2
   2 H2O + NH3 + 6 Cytochrome c3+ → 8 H+ + Nitrite + 6 Cytochrome c2+  (cytosol)
2. nitrite:NADP+ oxidoreductase, EC 1.7.1.2, 1.7.1.3
   H2O + NADP + Nitrite ⇌ NADPH + H+ + Nitrate  (cytosol)
   Genes: 348151_._3_._peg_._1083

sophoraflavanone G biosynthesis
1. dimethylallyl-diphosphate:leachianone-G 2''-dimethylallyltransferase, EC 2.5.1.71
   DMAPP + Leachianone G ⇌ PPi + H+ + Sophoraflavanone G  (cytosol)
   Genes: 348151_._3_._peg_._349

Naphthalene degradation
1. (2-naphthyl)methanol:NAD+ oxidoreductase, EC 1.1.1.1
   NAD + (2-Naphthyl)methanol ⇌ NADH + H+ + 2-Naphthaldehyde  (cytosol)
   Genes: 348151_._3_._peg_._1269 or 348151_._3_._peg_._1502 or 348151_._3_._peg_._680
2. 1-hydroxymethylnaphthalene:NAD+ oxidoreductase, EC 1.1.1.1
   NAD + 1-Naphthalenemethanol ⇌ NADH + H+ + 1-Naphthaldehyde  (cytosol)
   Genes: 348151_._3_._peg_._1269 or 348151_._3_._peg_._1502 or 348151_._3_._peg_._680

heterolactic fermentation
1. rxn11040, EC 1.1.1.343, 1.1.1.44
   NAD + 6-Phospho-D-gluconate ⇌ NADH + CO2 + D-Ribulose5-phosphate  (cytosol)
   Genes: 348151_._3_._peg_._1585 or 348151_._3_._peg_._654

ATP biosynthesis
1. F(1)-ATPase, EC 3.6.3.14, 7.1.2.2
   ADP [cytosol] + Phosphate [cytosol] + 4 H+ [extracellular] ⇌ H2O [cytosol] + ATP [cytosol] + 3 H+ [cytosol]
   Genes: 348151_._3_._peg_._1277 and 348151_._3_._peg_._1278 and 348151_._3_._peg_._1279 and 348151_._3_._peg_._1280

adenosylcobalamin biosynthesis II (aerobic)
1. S-adenosyl-L-methionine:uroporphyrinogen-III C-methyltransferase, EC 2.1.1.107
   S-Adenosyl-L-methionine + UroporphyrinogenIII ⇌ S-Adenosyl-homocysteine + H+ + Precorrin 1  (cytosol)
   Genes: 348151_._3_._peg_._1624
2. S-adenosyl-L-methionine:precorrin-1 C-methyltransferase, EC 2.1.1.107
   S-Adenosyl-L-methionine + Precorrin 1 ⇌ S-Adenosyl-homocysteine + Precorrin 2  (cytosol)
   Genes: 348151_._3_._peg_._1624

Carbon fixation in photosynthetic organisms
1. D-fructose-6-phosphate D-erythrose-4-phosphate-lyase (adding phosphate; acetyl-phosphate-forming), EC 4.1.2.22
   Phosphate + D-fructose-6-phosphate → H2O + Acetylphosphate + D-Erythrose4-phosphate  (cytosol)
   Genes: 348151_._3_._peg_._1478
2. D-Fructose 6-phosphate:D-glyceraldehyde-3-phosphate glycolaldehyde transferase, EC 2.2.1.1
   D-fructose-6-phosphate + Glyceraldehyde3-phosphate ⇌ D-Xylulose5-phosphate + D-Erythrose4-phosphate  (cytosol)
   Genes: 348151_._3_._peg_._1592 or 348151_._3_._peg_._1926

D-Alanine metabolism
1. alanine racemase, EC 5.1.1.1
   L-Alanine ⇌ D-Alanine  (cytosol)
   Genes: 348151_._3_._peg_._975
2. D-AlanineD-Alanine ligase (ADP-forming), EC 6.3.2.4
   ATP + 2 D-Alanine → ADP + Phosphate + H+ + Ala-Ala  (cytosol)

Dioxin degradation
1. 2-Hydroxy-6-oxo-(2'-aminophenyl)-hexa-2,4-dienoate benzoylhydrolase, EC 3.7.1.-, 3.7.1.13
   H2O + 2-Hydroxy-6-oxo-(2'-aminophenyl)-hexa-2,4-dienoate ⇌ H+ + Anthranilate + Oxopent-4-enoate  (cytosol)
   Genes: 348151_._3_._peg_._1621

Citrate cycle (TCA cycle)
1. (S)-malate hydro-lyase (fumarate-forming), EC 4.2.1.2
   L-Malate ⇌ H2O + Fumarate  (cytosol)
   Genes: 348151_._3_._peg_._171

Lipopolysaccharide biosynthesis
1. CTP:3-deoxy-D-manno-octulosonate cytidylyltransferase, EC 2.7.7.38
   CTP + KDO → PPi + H+ + CMP-KDO  (cytosol)
   Genes: 348151_._3_._peg_._2075

superpathway of methylglyoxal degradation
1. D-lactate dehydrogenase, EC 1.1.-.-, 1.1.2.4, 1.1.5.-
   D-Lactate + Ubiquinone-8 → Pyruvate + Ubiquinol-8  (cytosol)
   Genes: 348151_._3_._peg_._1879

dibenzothiophene desulfurization
1. 2'-hydroxybiphenyl-2-sulfinate sulfohydrolase, EC 3.13.1.3
   H2O + 2'-Hydroxybiphenyl-2-sulfinate ⇌ Sulfite + 2-Biphenylol  (cytosol)
   Genes: 348151_._3_._peg_._1671

Polycyclic aromatic hydrocarbon degradation
1. rxn07609, EC 3.7.1.-
   H2O + 2-Hydroxy-6-oxo-6-(2-carboxyphenyl)-hexa-2,4-dienoate ⇌ H+ + Oxopent-4-enoate + Phthalate  (cytosol)
   Genes: 348151_._3_._peg_._1621

Limonene and pinene degradation
1. rxn04238, EC 3.7.1.-
   H2O + 4-Isopropenyl-2-oxy-cyclohexanecarboxyl-CoA ⇌ H+ + 3-Isopropenylpimelyl-CoA  (cytosol)
   Genes: 348151_._3_._peg_._1621

Carotenoid biosynthesis
1. violaxanthin-neoxanthin isomerase (epoxide-opening), EC 5.3.99.9
   Violaxanthin ⇌ Neoxanthin  (cytosol)
   Genes: 348151_._3_._peg_._1 or 348151_._3_._peg_._1800 or 348151_._3_._peg_._1898
2. violaxanthin-neoxanthin isomerase (epoxide-opening), EC 5.3.99.9
   9'-cis-Neoxanthin ⇌ 9-cis-Violaxanthin  (cytosol)
   Genes: 348151_._3_._peg_._1 or 348151_._3_._peg_._1800 or 348151_._3_._peg_._1898

Cyanoamino acid metabolism
1. (Z)-phenylacetaldehyde-oxime hydro-lyase, EC 4.99.1.7
   (Z)-Phenylacetaldehyde oxime ⇌ H2O + Benzyl cyanide  (cytosol)
   Genes: 348151_._3_._peg_._975

Metabolism of xenobiotics by cytochrome P450
1. Trichloroethanol:NAD+ oxidoreductase, EC 1.1.1.1
   NADH + H+ + Chloral hydrate ⇌ H2O + NAD + Trichloroethanol  (cytosol)
   Genes: 348151_._3_._peg_._1269 or 348151_._3_._peg_._1502 or 348151_._3_._peg_._680

Ascorbate and aldarate metabolism
1. rxn07493, EC 2.7.7.-, 2.7.7.69
   Phosphate + H+ + GDP-L-galactose ⇌ GDP + L-Galactose 1-phosphate  (cytosol)
   Genes: 348151_._3_._peg_._916

Glycosphingolipid biosynthesis - ganglio series
1. CMP-N-acetylneuraminate:alpha-N-acetylneuraminyl-2,3-beta-D-galactoside alpha-2,8-N-acetylneuraminyltransferase, EC 2.4.99.8
   CMP-N-acetylneuraminate + GM3 ⇌ CMP + H+ + GD3  (cytosol)
   Genes: 348151_._3_._peg_._771

Zeatin biosynthesis
1. 2-Isopentenyl-diphosphate:ATP delta2-isopentenyltransferase, EC 2.5.1.-, 2.5.1.112
   ATP + DMAPP ⇌ PPi + H+ + Isopentenyl-ATP  (cytosol)
   Genes: 348151_._3_._peg_._468
2. 2-Isopentenyl-diphosphate:ADP delta2-isopentenyltransferase, EC 2.5.1.-, 2.5.1.112
   ADP + DMAPP ⇌ PPi + H+ + Isopentenyl-ADP  (cytosol)
   Genes: 348151_._3_._peg_._468

Sesquiterpenoid and triterpenoid biosynthesis
1. (2E,6E)-farnesyl-diphosphate lyase [(3E,6E)-alpha-farnesene-forming], EC 4.2.3.46
   Farnesyldiphosphate ⇌ PPi + H+ + alpha-Farnesene  (cytosol)
   Genes: 348151_._3_._peg_._1921

Drug metabolism - other enzymes
1. 5'-deoxy-5-fluorocytidine aminohydrolase, EC 3.5.4.5
   H2O + H+ + 5'-Deoxy-5-fluorocytidine ⇌ NH3 + Doxifluridine  (cytosol)
   Genes: 348151_._3_._peg_._768

C5-Branched dibasic acid metabolism
1. methyloxaloacetate carboxy-lyase (2-oxobutanoate-forming), EC 4.1.1.3
   CO2 + 2-Oxobutyrate ⇌ H+ + Methyloxaloacetate  (cytosol)
   Genes: 348151_._3_._peg_._847

sedoheptulose bisphosphate bypass
1. ATP:Sedoheptulose 7-phosphate 1-phosphotransferase, EC 2.7.1.11
   ATP + Sedoheptulose7-phosphate ⇌ ADP + H+ + Sedoheptulose 1,7-bisphosphate  (cytosol)
   Genes: 348151_._3_._peg_._1010 or 348151_._3_._peg_._1886

pentose phosphate pathway (oxidative branch) I
1. D-glucose-6-phosphate:NADP+ 1-oxidoreductase, EC 1.1.1.363, 1.1.1.49
   NADP + D-glucose-6-phosphate ⇌ NADPH + H+ + 6-phospho-D-glucono-1-5-lactone  (cytosol)
   Genes: 348151_._3_._peg_._694

2'-deoxymugineic acid phytosiderophore biosynthesis
1. S-adenosyl-L-methionine:S-adenosyl-L-methionine 3-amino-3-carboxypropyltransferase, EC 2.5.1.43
   3 S-Adenosyl-L-methionine ⇌ 4 H+ + 3 5-Methylthioadenosine + Nicotianamine  (cytosol)
   Genes: 348151_._3_._peg_._86

superpathway of pentose and pentitol degradation
1. D-Arabinonate hydro-lyase, EC 4.2.1.5
   D-Arabinonate ⇌ H2O + 2-Dehydro-3-deoxy-D-xylonate  (cytosol)
   Genes: 348151_._3_._peg_._1872

heptadecane biosynthesis
1. stearate-[acyl-carrier-protein] ligase, EC 6.2.1.20
   ATP + ocdca + ACP → PPi + AMP + 2 H+ + Octadecanoyl-ACP  (cytosol)

L-leucine degradation I
1. 4-methyl-2-oxopentanoate:NAD+ oxidoreductase (CoA-mehtylpropanoylating), EC 1.2.1.25
   NAD + CoA + 4MOP → NADH + CO2 + Isovaleryl-CoA  (cytosol)

poly(ribitol phosphate) wall teichoic acid biosynthesis I (B. subtilis)
1. UDP-N-acetyl-D-mannosamine:N-acetyl-beta-D-glucosaminyldiphosphoundecaprenol beta-1,4-N-acetylmannosaminyltransferase, EC 2.4.1.187
   UDP-N-acetyl-D-mannosamine + Undecaprenyl diphospho N-acetyl-glucosamine → UDP + N-Acetyl-beta-D-mannosaminyl-1,4-N-acetyl-D- glucosaminyldiphosphoundecaprenol  (cytosol)

L-isoleucine degradation I
1. (S)-3-methyl-2-oxopentanoate:NAD+ 2-oxidoreductase (CoA-methylbutanoylating), EC 1.2.1.-, 1.2.1.25
   NAD + CoA + 3MOP → NADH + CO2 + 2-Methylbutyryl-CoA  (cytosol)

Fatty acid biosynthesis
1. FabH, EC 2.3.1.180
   CoA + CO2 + Acetoacetyl-ACP → Acetyl-CoA + Malonyl-acyl-carrierprotein-  (cytosol)

enterobacterial common antigen biosynthesis
1. UDP-N-acetyl-D-glucosamine:undecaprenyl-phosphate N-acetyl-D-glucosamine phosphotransferase, EC 2.7.8.33
   UDP-N-acetylglucosamine + Undecaprenylphosphate → UMP + Undecaprenyl diphospho N-acetyl-glucosamine  (cytosol)

Valine, leucine and isoleucine biosynthesis
1. L-Isoleucine:NAD+ oxidoreductase(deaminating), EC 1.4.1.9
   H2O + NAD + L-Isoleucine → NADH + NH3 + H+ + 3MOP  (cytosol)